Cardiolipin Biosynthesis CL(22:6(4Z,7Z,10Z,13Z,16Z,19Z)/18:2(9Z,12Z)/22:6(4Z,7Z,10Z,13Z,16Z,19Z)/18:4(6Z,9Z,12Z,15Z)) (SMP0243771)

Organism: Homo sapiens
Category: Metabolite Pathway / Metabolic

Reactions among these elements
1. Dihydroxyacetone phosphate + NADH => Glycerol 3-phosphate + NAD; catalysed by Glycerol-3-phosphate dehydrogenase [NAD(+)], cytoplasmic (GPD1)
2. Docosahexaenoyl-CoA + Glycerol 3-phosphate => Coenzyme A + LysoPA(22:6(4Z,7Z,10Z,13Z,16Z,19Z)/0:0); catalysed by Glycerol-3-phosphate acyltransferase (GPAM)
3. LysoPA(22:6(4Z,7Z,10Z,13Z,16Z,19Z)/0:0) + Linoleoyl-CoA => PA(22:6(4Z,7Z,10Z,13Z,16Z,19Z)/18:2(9Z,12Z)) + Coenzyme A; catalysed by 1-Acyl-sn-glycerol-3-phosphate acyltransferase epsilon (AGPAT5)
4. Cytidine triphosphate + PA(22:6(4Z,7Z,10Z,13Z,16Z,19Z)/18:2(9Z,12Z)) => Pyrophosphate + CDP-DG(22:6(4Z,7Z,10Z,13Z,16Z,19Z)/18:2(9Z,12Z)); catalysed by Phosphatidate cytidylyltransferase 2 (CDS2)
5. CDP-DG(22:6(4Z,7Z,10Z,13Z,16Z,19Z)/18:2(9Z,12Z)) + Glycerol 3-phosphate => PGP(22:6(4Z,7Z,10Z,13Z,16Z,19Z)/18:2(9Z,12Z)) + Cytidine monophosphate; catalysed by CDP-diacylglycerol--glycerol-3-phosphate 3-phosphatidyltransferase, mitochondrial (PGS1)

Proteins
Glycerol-3-phosphate dehydrogenase [NAD(+)], cytoplasmic (GPD1, P21695); 1-Acyl-sn-glycerol-3-phosphate acyltransferase epsilon (AGPAT5, Q9NUQ2); Phosphatidate cytidylyltransferase 2 (CDS2, O95674); CDP-diacylglycerol--glycerol-3-phosphate 3-phosphatidyltransferase, mitochondrial (PGS1, Q32NB8); Phosphatidylglycerophosphatase and protein-tyrosine phosphatase 1 (PTPMT1, Q8WUK0); Cardiolipin synthase (CRLS1, Q9UJA2); Glycerol-3-phosphate acyltransferase

Genes in the diagram
GPAM

Metabolites
CDP-DG(22:6(4Z,7Z,10Z,13Z,16Z,19Z)/18:2(9Z,12Z)); Coenzyme A; Cytidine monophosphate; Cytidine triphosphate; Dihydroxyacetone phosphate; Docosahexaenoyl-CoA; Glycerol 3-phosphate; Hydrogen Ion; Linoleoyl-CoA; LysoPA(22:6(4Z,7Z,10Z,13Z,16Z,19Z)/0:0); NAD; NADH; PA(22:6(4Z,7Z,10Z,13Z,16Z,19Z)/18:2(9Z,12Z)); PG(16:0/16:0); PGP(22:6(4Z,7Z,10Z,13Z,16Z,19Z)/18:2(9Z,12Z)); Phosphate; Pyrophosphate; Water

Description
Cardiolipin (CL) is an important component of the inner mitochondrial membrane where it constitutes about 20% of the total lipid composition. It is essential for the optimal function of numerous enzymes that are involved in mitochondrial energy metabolism (Wikipedia). Cardiolipin biosynthesis occurs mainly in the mitochondria, but there also exists an alternative synthesis route for CDP-diacylglycerol that takes place in the endoplasmic reticulum. This second route may supplement this pathway. All membrane-localized enzymes are coloured dark green in the image. First, dihydroxyacetone phosphate (or glycerone phosphate) from glycolysis is used by the cytosolic enzyme glycerol-3-phosphate dehydrogenase [NAD(+)] to synthesize sn-glycerol 3-phosphate. Second, the mitochondrial outer membrane enzyme glycerol-3-phosphate acyltransferase esterifies an acyl-group to the sn-1 position of sn-glycerol 3-phosphate to form 1-acyl-sn-glycerol 3-phosphate (lysophosphatidic acid or LPA). Third, the enzyme 1-acyl-sn-glycerol-3-phosphate acyltransferase converts LPA into phosphatidic acid (PA or 1,2-diacyl-sn-glycerol 3-phosphate) by esterifying an acyl-group to the sn-2 position of the glycerol backbone. PA is then transferred to the inner mitochondrial membrane to continue cardiolipin synthesis. Fourth, magnesium-dependent phosphatidate cytidylyltransferase catalyzes the conversion of PA into CDP-diacylglycerol. Fifth, CDP-diacylglycerol--glycerol-3-phosphate 3-phosphatidyltransferase synthesizes phosphatidylglycerophosphate (PGP). Sixth, phosphatidylglycerophosphatase and protein-tyrosine phosphatase dephosphorylates PGP to form phosphatidylglycerol (PG). Last, cardiolipin synthase catalyzes the synthesis of cardiolipin by transferring a phosphatidyl group from a second CDP-diacylglycerol to PG. It requires a divalent metal cation cofactor.

References
PMID 16678169, PMID 21173190, PMID 22409430, PMID 18238778, PMID 16460752, PMID 24549054, PMID 7772607, PMID 14702039, PMID 17974005